SRR9275512.asm1 (Gibbons-Lab/2021_microbiome_course_data): Membrane Lipid Metabolism
Organism: an organism or community that the file does not name
8 reactions and 3 genes.
The model file names no subsystems; reactions are grouped by the subsystem or pathway that their identifiers have in BiGG, VMH, KEGG or MetaCyc, so a group may be only a fragment of its pathway.

1. Acetyl-CoA C-acyltransferase (hexanoyl-CoA) (r) (ACACT3r), EC 2.3.1.9
   Acetyl-CoA + Hexanoyl-CoA (n-C6:0CoA) <=> 3-Oxooctanoyl-CoA + CoA  (cytosol)

2. Acetyl-CoA carboxylase (ACCOAC), EC 6.4.1.2
   Acetyl-CoA + ATP + Bicarbonate => ADP + H+ + Malonyl CoA + Phosphate  (cytosol)
   Genes: k141_0_88 or k141_31_274 or (k141_0_88 and k141_31_274)

3. Malonyl-CoA-ACP transacylase (MCOATA), EC 2.3.1.-, 2.3.1.0, 2.3.1.39, 2.3.1.85, 2.3.1.86
   Acyl carrier protein + Malonyl CoA <=> CoA + Malonyl-[acyl-carrier protein]  (cytosol)
   Genes: k141_31_273

4. Acyl-CoA dehydrogenase (decanoyl-CoA) (ACOAD4f), EC 1.3.99.3
   Decanoyl-CoA (n-C10:0CoA) + FAD <=> Trans-Dec-2-enoyl-CoA + FADH2  (cytosol)

5. Acyl-CoA dehydrogenase (tetradecanoyl-CoA) (ACOAD6f), EC 1.3.3.6, 1.3.8.7, 1.3.8.8, 1.3.8.9, 1.3.99.-, 1.3.99.3
   FAD + Tetradecanoyl-CoA (n-C14:0CoA) <=> FADH2 + Trans-Tetradec-2-enoyl-CoA  (cytosol)

6. 3-cis-2-trans-enoyl-CoA isomerase (CTECOAI6), EC 5.3.3.8
   Tetradecenoyl-CoA (n-C14:1CoA) <=> Trans-Tetradec-2-enoyl-CoA  (cytosol)

7. Acyl-CoA dehydrogenase (hexadecanoyl-CoA) (ACOAD7f), EC 1.3.3.6, 1.3.8.7, 1.3.8.8, 1.3.8.9, 1.3.99.-, 1.3.99.3
   FAD + Palmitoyl-CoA (n-C16:0CoA) <=> FADH2 + Trans-Hexadec-2-enoyl-CoA  (cytosol)

8. 3-cis-2-trans-enoyl-CoA isomerase (CTECOAI7), EC 5.3.3.8
   Hexadecenoyl-CoA (n-C16:1CoA) <=> Trans-Hexadec-2-enoyl-CoA  (cytosol)